Glutathione metabolism in Pseudomonas aeruginosa PA14
Subsystem of AGORA2 Pseudomonas aeruginosa PA14, a genome-scale metabolic model of Pseudomonas aeruginosa PA14, version 2.01. It holds 12 reactions and 27 genes.
Reactions are grouped by the subsystem they have in other AGORA2 strains.

reaction | equation | compartment | EC | gene rule | PMID
Alanyl Aminopeptidase (Cys-Gly) | L-cysteinylglycine + H2O -> L-cysteine + Glycine | cytoplasm | 3.4.11.1, 3.4.11.2, 3.4.11.23, 3.4.13.-, 3.4.13.18 | CIA_RS23420 or WP_003138839.1 or CIA_RS20315 or CIA_RS25025 or CIA_RS26065 or CIA_RS22095 or WP_003095918.1 | -
Gamma-Glutamylcysteine Synthetase | ATP + L-cysteine + L-glutamate -> ADP + gamma-L-Glutamyl-L-cysteine + H+ + phosphate | cytoplasm | 6.3.2.2 | WP_003141926.1 or CIA_RS33605 | -
Glutathione Synthetase | ATP + gamma-L-Glutamyl-L-cysteine + Glycine -> ADP + Reduced glutathione + H+ + phosphate | cytoplasm | 6.3.2.3 | WP_003100943.1 or CIA_RS29630 | -
Glutathione: 15-HPETE oxidoreductase | 15(S)-HPETE(1-) + 2 Reduced glutathione <-> Oxidized glutathione + H2O + (15S)-15-Hydroxy-5,8,11-cis-13-trans-eicosatetraenoate | cytoplasm | - | CIA_RS12730 or WP_003086801.1 or WP_003138755.1 or WP_003140859.1 | -
glutathione disulfide reductase | 2 Reduced glutathione + NADP+ <-> Oxidized glutathione + H+ + NADPH | cytoplasm | 1.8.1.7 | CIA_RS16450 | -
Glutathione Peroxidase | 2 Reduced glutathione + Hydrogen peroxide -> Oxidized glutathione + 2 H2O | cytoplasm | 1.11.1.9 | CIA_RS12730 or WP_003138755.1 or WP_003140859.1 or WP_003086801.1 or CIA_RS12730 or WP_003140859.1 or WP_003138755.1 or WP_003086801.1 | -
Glutathione:poly(4-glutamyl-cysteinyl)glycine 4-glutamylcysteinyltransferase | (gamma-Glutamylcysteine)n-glycine + Reduced glutathione <-> [Glu(-Cys)]n+1-Gly + Glycine | cytoplasm | - | WP_004365022.1 or WP_003137047.1 | -
5-Oxoproline Amidohydrolase (ATP-Hydrolysing) (Ir) | 5-oxoprolinate + ATP + 2 H2O -> ADP + L-glutamate + H+ + phosphate | cytoplasm | 3.5.2.9 | WP_003087022.1 or WP_003104498.1 | -
(5-Glutamyl)-peptide:amino-acid 5-glutamyltransferase | L-3-Cyanoalanine + L-glutamate + H+ <-> gamma-Glutamyl-beta-cyanoalanine + H2O | cytoplasm | 2.3.2.2 | CIA_RS29865 or CIA_RS30920 or WP_003086881.1 or CIA_RS12985 | -
(5-Glutamyl)-peptide:amino-acid 5-glutamyltransferase | L-3-Cyanoalanine + L-glutamate + 2 H+ -> gamma-Glutamyl-3-aminopropiononitrile + CO2 + H2O | cytoplasm | 2.3.2.2 | WP_003086881.1 or CIA_RS12985 or CIA_RS30920 or CIA_RS29865 | -
Gamma-glutamyltransferase | L-cysteinylglycine + L-glutamate -> Reduced glutathione + H2O | cytoplasm | 2.3.2.2 | WP_003086881.1 or CIA_RS12985 or CIA_RS30920 or CIA_RS29865 | -
trypanothione:hydroperoxide oxidoreductase | N1,N8-Bis(glutathionyl)spermidine + Hydroperoxide <-> H2O + ROH + Trypanothione disulfide | cytoplasm | - | WP_003086262.1 or CIA_RS17195 or WP_003083605.1 | -

Genes: CIA_RS29865, CIA_RS30920, WP_003086881.1, CIA_RS12985, CIA_RS23420, WP_003138839.1, CIA_RS20315, CIA_RS25025, CIA_RS26065, CIA_RS22095, WP_003095918.1, WP_003141926.1, CIA_RS33605, CIA_RS12730, WP_003086801.1, WP_003138755.1, WP_003140859.1, CIA_RS16450, WP_003100943.1, CIA_RS29630, WP_003087022.1, WP_003104498.1, WP_004365022.1, WP_003137047.1, WP_003086262.1, CIA_RS17195, WP_003083605.1